Metabolite Repair in an organism or community that the file does not name
Subsystem of SRR9206028.asm1 (Gibbons-Lab/2021_microbiome_course_data), a genome-scale metabolic model of an organism or community that the file does not name. It holds 8 reactions and 2 genes.
The model file names no subsystems; reactions are grouped by the subsystem or pathway that their identifiers have in BiGG, VMH, KEGG or MetaCyc, so a group may be only a fragment of its pathway.

1. NADH hydratase (NADHHR)
   H2O + NADH → (R)-NADHX  (cytosol)
   Genes: k141_33_28 (can also be spontaneous)

2. NADHX epimerase (NADHXE)
   Adenosine 5'-(3-{5-[(2S)-5-carbamoyl-2-hydroxy-3,4-dihydropyridin-1-yl]-5-deoxy-?-D-ribofuranosyl} dihydrogen diphosphate) ⇌ (R)-NADHX  (cytosol)
   Genes: k141_75_62

3. NADH hydratase (NADHHS)
   H2O + NADH → Adenosine 5'-(3-{5-[(2S)-5-carbamoyl-2-hydroxy-3,4-dihydropyridin-1-yl]-5-deoxy-?-D-ribofuranosyl} dihydrogen diphosphate)  (cytosol)
   Genes: k141_33_28 (can also be spontaneous)

4. NADHX dehydratase (NADHXD)
   ADP + Adenosine 5'-(3-{5-[(2S)-5-carbamoyl-2-hydroxy-3,4-dihydropyridin-1-yl]-5-deoxy-?-D-ribofuranosyl} dihydrogen diphosphate) → AMP + H+ + NADH + Phosphate  (cytosol)
   Genes: k141_75_62

5. NADPH hydratase (NADPHHR)
   H2O + NADPH → (R)-NADPHX  (cytosol)
   Genes: k141_33_28 (can also be spontaneous)

6. NADPHX epimerase (NADPHXE)
   (R)-NADPHX ⇌ (S)-NADPHX  (cytosol)
   Genes: k141_75_62

7. NADPHX dehydratase (NADPHXD)
   ADP + (S)-NADPHX → AMP + H+ + NADPH + Phosphate  (cytosol)
   Genes: k141_75_62

8. NADPH hydratase (NADPHHS)
   H2O + NADPH → (S)-NADPHX  (cytosol)
   Genes: k141_33_28 (can also be spontaneous)